One subsystem of iCN718 strain model 470.1866, a genome-scale metabolic model of Acinetobacter baumannii strain 470.1866: 11 reactions and 17 genes.

1. Citrate synthase, EC 2.3.3.1, 2.3.3.16, 2.3.3.3
   Acetyl-CoA + H2O + Oxaloacetate => Citrate + Coenzyme A + H+  (cytosol)
   Genes: ABAYE0773

2. Aconitate hydratase, EC 4.2.1.3
   Citrate <=> Isocitrate  (cytosol)
   Genes: ABAYE1432 or ABAYE3228 or ABAYE3791

3. Isocitrate dehydrogenase (NADP), EC 1.1.1.42
   Isocitrate + Nicotinamide adenine dinucleotide phosphate => 2-Oxoglutarate + CO2 + Nicotinamide adenine dinucleotide phosphate - reduced  (cytosol)
   Genes: ABAYE0980 or ABAYE0982

4. Oxoglutarate dehydrogenase (lipoamide), EC 1.2.4.2
   2-Oxoglutarate + H+ + Lipoamide C8H15NOS2 => CO2 + S Succinyldihydrolipoamide C12H20NO4S2  (cytosol)
   Genes: ABAYE0780

5. Oxoglutarate dehydrogenase (dihydrolipoamide S-succinyltransferase), EC 2.3.1.61
   Coenzyme A + S Succinyldihydrolipoamide C12H20NO4S2 => Dihydrolipoamide C8H17NOS2 + Succinyl-CoA  (cytosol)
   Genes: ABAYE0781

6. Succinyl-CoA synthetase (ADP-forming), EC 6.2.1.5
   ATP C10H12N5O13P3 + Coenzyme A + Succinate <=> ADP C10H12N5O10P2 + Phosphate + Succinyl-CoA  (cytosol)
   Genes: ABAYE0783 and ABAYE0784

7. Succinate dehydrogenase, EC 1.3.5.1
   Flavin adenine dinucleotide oxidized + Succinate => Flavin adenine dinucleotide reduced + Fumarate  (cytosol)
   Genes: ABAYE0774 and ABAYE0775 and ABAYE0776 and sdhB [ABAYE0777]

8. Fumarate reductase
   Fumarate + Menaquinol 8 => Menaquinone 8 + Succinate  (cytosol)
   Genes: ABAYE0774 and ABAYE0775 and ABAYE0776 and sdhB [ABAYE0777]

9. Fumarate reductase, EC 1.3.99.1
   2-Demethylmenaquinol 8 + Fumarate => 2-Demethylmenaquinone 8 + Succinate  (cytosol)
   Genes: ABAYE0774 and ABAYE0775 and ABAYE0776 and sdhB [ABAYE0777]

10. Fumarase, EC 4.2.1.2
   Fumarate + H2O <=> L-Malate  (cytosol)
   Genes: ABAYE1563 or ABAYE3284

11. Malate dehydrogenase, EC 1.1.1.299, 1.1.1.37
   L-Malate + Nicotinamide adenine dinucleotide <=> H+ + Nicotinamide adenine dinucleotide - reduced + Oxaloacetate  (cytosol)
   Genes: ABAYE0465

Genes: ABAYE0773, ABAYE1432, ABAYE3228, ABAYE3791, ABAYE0980, ABAYE0982, ABAYE0780, ABAYE0781, ABAYE0783, ABAYE0784, ABAYE0774, ABAYE0775, ABAYE0776, sdhB, ABAYE1563, ABAYE3284, ABAYE0465

Subsystem: TCA cycle